KBase model GCF_000024605.1: Porphyrin and chlorophyll metabolism
Organism: Ammonifex degensii KC4
31 reactions and 20 genes.
The model file names no subsystems; reactions are grouped by the subsystem or pathway that their identifiers have in BiGG, VMH, KEGG or MetaCyc, so a group may be only a fragment of its pathway.

- S-Adenosyl-L-methionine + Precorrin 2 <=> S-Adenosyl-homocysteine + H+ + Precorrin 3A in the cytosol. S-Adenosyl-L-methionine:precorrin-4 C20-methyltransferase (EC 2.1.1.130), encoded by ADEG_RS04735.
- S-Adenosyl-L-methionine + Cobalt-precorrin 4 <=> S-Adenosyl-homocysteine + H+ + Cobalt-precorrin 5 in the cytosol. cobalt-precorrin-4 methyltransferase (EC 2.1.1.133), encoded by ADEG_RS04740.
- S-Adenosyl-L-methionine + Precorrin 4 <=> S-Adenosyl-homocysteine + H+ + Precorrin 5 in the cytosol. S-adenosyl-L-methionine:precorrin-4 C11 methyltransferase (EC 2.1.1.133), encoded by ADEG_RS04740.
- S-Adenosyl-L-methionine + Precorrin 3B <=> S-Adenosyl-homocysteine + 2 H+ + Precorrin 4 in the cytosol. S-Adenosyl-L-methionine:precorrin-3B C17-methyltransferase (EC 2.1.1.131), encoded by ADEG_RS04750.
- S-Adenosyl-L-methionine + Cobalt-precorrin 3 <=> S-Adenosyl-homocysteine + Cobalt-precorrin 4 in the cytosol. precorrin-3B C17-methyltransferase (EC 2.1.1.131), encoded by ADEG_RS04750.
- ATP + H+ + Cob(I)yrinate diamide <=> Triphosphate + Adenosyl cobyrinate diamide in the cytosol. ATP:cob(I)yrinic acid-a,c-diamide Cobeta-adenosyltransferase (EC 2.5.1.17), encoded by ADEG_RS10660.
- ATP + H+ + Cobinamide <=> Triphosphate + Adenosyl cobinamide in the cytosol. ATP:cobinamide Cobeta-adenosyltransferase (EC 2.5.1.17), encoded by ADEG_RS10660.
- ATP + Adenosyl cobinamide <=> ADP + H+ + Adenosyl cobinamide phosphate in the cytosol. Adenosyl cobinamide kinase (EC 2.7.1.156), encoded by ADEG_RS08605.
- ATP + (R)-1-Aminopropan-2-yl phosphate + Adenosylcobyric acid <=> ADP + Phosphate + H+ + Adenosyl cobinamide phosphate in the cytosol. adenosylcobyric acid:(R)-1-aminopropan-2-yl phosphate ligase (EC 6.3.1.10), encoded by ADEG_RS07405.
- GTP + Adenosyl cobinamide phosphate <=> PPi + H+ + Adenosylcobinamide-GDP in the cytosol. Adenosyl cobinamide phosphate guanyltransferase (EC 2.7.7.62), encoded by ADEG_RS08605.
- alpha-Ribazole + Adenosylcobinamide-GDP <=> H+ + GMP + Calomide in the cytosol. Adenosylcobalamin 5'-phosphate synthase (EC 2.7.8.26), encoded by ADEG_RS07400.
- GTP + Adenosyl cobinamide <=> GDP + H+ + Adenosyl cobinamide phosphate in the cytosol. rxn04413 (EC 2.7.1.156), encoded by ADEG_RS08605.
- ATP + 1-Aminopropan-2-ol + Adenosylcobyric acid <=> ADP + Phosphate + H+ + Adenosyl cobinamide in the cytosol. adenosylcobyric acid:(R)-1-aminopropan-2-ol ligase (ADP-forming) (EC 6.3.1.10), encoded by ADEG_RS07405.
- 4 H2O + 4 ATP + 4 L-Glutamine + Adenosyl cobyrinate diamide <=> 4 ADP + 4 Phosphate + 4 L-Glutamate + 4 H+ + Adenosylcobyric acid in the cytosol. adenosylcobyric acid synthase (glutamine-hydrolysing) (EC 6.3.5.10), encoded by ADEG_RS00900.
- ATP + L-Glutamate + tRNA-Glu => PPi + AMP + H+ + L-Glutamyl-tRNA-Glu in the cytosol. L-Glutamate:tRNA(Glu) ligase (AMP-forming) (EC 6.1.1.17, 6.1.1.24), encoded by ADEG_RS02670.
- NADPH + H+ + L-Glutamyl-tRNA-Glu <=> NADP + L-Glutamate1-semialdehyde + tRNA-Glu in the cytosol. L-glutamate-semialdehyde: NADP+ oxidoreductase(L-glutamyl-tRNA(Glu)-forming) (EC 1.2.1.70), encoded by ADEG_RS06370.
- 5-Aminolevulinate <=> L-Glutamate1-semialdehyde in the cytosol. (S)-4-Amino-5-oxopentanoate 4,5-aminomutase (EC 5.4.3.8), encoded by ADEG_RS06335.
- 2 5-Aminolevulinate => 2 H2O + H+ + Porphobilinogen in the cytosol. 5-aminolevulinate hydro-lyase (adding 5-aminolevulinate and cyclizing; porphobilinogen-forming) (EC 4.2.1.24), encoded by ADEG_RS06355.
- H2O + 4 Porphobilinogen => 4 NH3 + Hydroxymethylbilane in the cytosol. porphobilinogen:(4-[2-carboxyethyl]-3-[carboxymethyl]pyrrol-2-yl)methyltransferase (hydrolysing) (EC 2.5.1.61, 4.3.1.8), encoded by ADEG_RS06365.
- Hydroxymethylbilane <=> H2O + UroporphyrinogenIII in the cytosol. Hydroxymethylbilane hydro-lyase(cyclizing) (EC 4.2.1.75), encoded by ADEG_RS06360.
- 4 H+ + UroporphyrinogenIII => 4 CO2 + CoproporphyrinogenIII in the cytosol. Uroporphyrinogen-III carboxy-lyase (EC 4.1.1.37), no gene assigned.
- O2 + 2 H+ + CoproporphyrinogenIII <=> 2 H2O + 2 CO2 + ProtoporphyrinogenIX in the cytosol. Coproporphyrinogen:oxygen oxidoreductase(decarboxylating) (EC 1.3.3.3), encoded by ADEG_RS03055.
- H+ + L-Threonine phosphate => CO2 + (R)-1-Aminopropan-2-yl phosphate in the cytosol. L-threonine-O-3-phosphate carboxy-lyase (EC 4.1.1.81), encoded by ADEG_RS07395.
- 2 H+ + Cobalt-precorrin 8 <=> Cobyrinate in the cytosol. precorrin-8X methylmutase (EC 5.4.1.2, 5.4.99.60), encoded by ADEG_RS04765.
- Nicotinate ribonucleotide + Dimethylbenzimidazole <=> H+ + Niacin + alpha-Ribazole 5'-phosphate in the cytosol. Nicotinate-nucleotide:dimethylbenzimidazole phospho-D-ribosyltransferase (EC 2.4.2.21), encoded by ADEG_RS08515.
- H2O + alpha-Ribazole 5'-phosphate => Phosphate + alpha-Ribazole in the cytosol. alpha-ribazole 5-phosphate phosphatase (EC 3.1.3.73), encoded by ADEG_RS07390.
- 3 H+ + Precorrin 8 <=> Hydrogenobyrinate in the cytosol. Precorrin 8X 11,12-methylmutase (EC 5.4.1.2, 5.4.99.61), encoded by ADEG_RS04765.
- NAD + Precorrin 2 => NADH + 2 H+ + Sirohydrochlorin in the cytosol. S-Adenosyl-L-methionine:uroporphyrin-III C-methyltransferase (EC 1.3.1.76), no gene assigned.
- Sirohydrochlorin + Fe2+ => 2 H+ + Siroheme in the cytosol. S-Adenosyl-L-methionine:uroporphyrin-III C-methyltransferase (EC 4.99.1.4), no gene assigned.
- Protoporphyrin + Fe2+ => Heme + 2 H+ in the cytosol. protoheme ferro-lyase (protoporphyrin-forming) (EC 4.99.1.1), no gene assigned.
- H2O + Heme + Farnesyldiphosphate <=> PPi + H+ + hemeO in the cytosol. protoheme IX farnesyltransferase (EC 2.5.1.-), encoded by ADEG_RS00460.

Genes: ADEG_RS04740, ADEG_RS07405, ADEG_RS04735, ADEG_RS06365, ADEG_RS06360, ADEG_RS10660, ADEG_RS02670, ADEG_RS06355, ADEG_RS07395, ADEG_RS08605, ADEG_RS06335, ADEG_RS00900, ADEG_RS04765, ADEG_RS00460, ADEG_RS07390, ADEG_RS03055, ADEG_RS07400, ADEG_RS04750, ADEG_RS08515, ADEG_RS06370